BV (cumbof/muODE): protocatechuate degradation I (meta-cleavage pathway)
Organism: an organism or community that the file does not name
5 reactions and 4 genes.

- H+ + Oxaloacetate => CO2 + Pyruvate in the cytosol. oxaloacetate carboxy-lyase (pyruvate-forming) (EC 1.1.1.40), encoded by CP000139_1_2002 or CP000139_1_249 or CP000139_1_2514.
- (2R)-2-hydroxy-4-oxopentanedioate <=> Pyruvate + Glyoxalate in the cytosol. D-4-Hydroxy-2-oxoglutarate glyoxylate-lyase (EC 4.1.1.112), encoded by CP000139_1_2002 or CP000139_1_2514.
- H+ + enol-Oxaloacetate => CO2 + Pyruvate in the cytosol. 2-Hydroxyethylenedicarboxylate carboxy-lyase (pyruvate-forming) (EC 4.1.1.112), encoded by CP000139_1_2002 or CP000139_1_2514.
- H+ + Methyloxaloacetate => CO2 + 2-Oxobutyrate in the cytosol. methyloxaloacetate carboxy-lyase (2-oxobutanoate-forming) (EC 4.1.1.112), encoded by CP000139_1_2002 or CP000139_1_2514.
- H2O + NAD + 5-Carboxymethyl-2-hydroxymuconic semialdehyde <=> 2 H+ + NADH + 5-Carboxymethyl-2-hydroxymuconate in the cytosol. 5-carboxymethyl-2-hydroxymuconic-semialdehyde:NAD+ oxidoreductase (EC 1.2.1.60), encoded by CP000139_1_1821.

Genes: CP000139_1_2002, CP000139_1_249, CP000139_1_2514, CP000139_1_1821